1538463.5 (emmamglass/ProbioticsAndWomensHealth): Galactose metabolism
Organism: Nocardia donostiensis
8 reactions and 20 genes.
The model file names no subsystems; reactions are grouped by the subsystem or pathway that their identifiers have in BiGG, VMH, KEGG or MetaCyc, so a group may be only a fragment of its pathway.
Identifiers like nfa:NFA_20820 are KEGG genes, often of other species, which seem to stand in for this genome's matching genes.

1. 4-epimerase, EC 5.1.3.2
   UDP-glucose ⇌ UDP-galactose  (cytosol)
   Genes: nfa:NFA_20820 or ndp:E2C04_02870 or nbr:O3I_029670 or src:M271_02920 or dov:DSCO28_22000 or syb:TZ53_13920 or ncy:NOCYR_4981 or kfl:Kfla_2495 or ncy:NOCYR_3089 or atn:FM020_07780 or mtu:Rv0806c

2. UDP-D-galactopyranose furanomutase, EC 5.4.99.9
   UDP-galactose ⇌ UDP-D-galacto-1,4-furanose  (cytosol)
   Genes: noz:DMB37_21705

3. Sucrose Alpha-Glucohydrolase, EC 3.2.1.10, 3.2.1.20, 3.2.1.26
   Sucrose + H2O ⇌ ALPHA-D-GLUCOSE + D-Fructose  (cytosol)
   Genes: ncy:NOCYR_1325 or dco:SAMEA4475696_1400

4. ATP:D-tagatose-6-phosphate 1-phosphotransferase, EC 2.7.1.11, 2.7.1.144, 2.7.1.56
   D-Tagatose 6-phosphate + ATP ⇌ D-Tagatose 1,6-biphosphate + ADP + H+  (cytosol)
   Genes: nfa:NFA_42410 or ncy:NOCYR_5056

5. D-Galactose:NAD+ 1-oxidoreductase, EC 1.1.1.121
   alpha-D-Galactose + NAD ⇌ D-Galactono-1,5-lactone + NADH + H+  (cytosol)
   Genes: mse:Msed_1301

6. D-Galactose:NADP+ 1-oxidoreductase, EC 1.1.1.120
   NADP + alpha-D-Galactose ⇌ NADPH + H+ + D-Galactono-1,5-lactone  (cytosol)
   Genes: mse:Msed_1301

7. ATP:D-galactose 1-phosphotransferase, EC 2.7.1.6
   Galactose + ATP ⇌ D-Galactose 1-phosphate + ADP + H+  (cytosol)
   Genes: nah:F5544_36275

8. Galactitol:NAD+ 2-oxidoreductase, EC 1.1.1.16
   Dulcose + NAD ⇌ D-Tagatose + NADH + H+  (cytosol)
   Genes: malu:KU6B_04600 or labt:FIU93_11795

Genes: nfa:NFA_20820, ndp:E2C04_02870, nbr:O3I_029670, src:M271_02920, dov:DSCO28_22000, syb:TZ53_13920, ncy:NOCYR_4981, kfl:Kfla_2495, ncy:NOCYR_3089, atn:FM020_07780, mtu:Rv0806c, ncy:NOCYR_1325, dco:SAMEA4475696_1400, nfa:NFA_42410, ncy:NOCYR_5056, mse:Msed_1301, nah:F5544_36275, malu:KU6B_04600, labt:FIU93_11795, noz:DMB37_21705